Lactobacillus plantarum strain DmCS_001 (Tjmoutinho/Lactobacillus): Fructose and mannose metabolism
Organism: Lactiplantibacillus plantarum
9 reactions and 11 genes.
The model file names no subsystems; reactions are grouped by the subsystem or pathway that their identifiers have in BiGG, VMH, KEGG or MetaCyc, so a group may be only a fragment of its pathway.

reaction | equation | compartment | EC | gene rule | PMID
rxn03886_c: D-sorbitol-6-phosphate:NAD 2-oxidoreductase | NAD + Sorbitol 6-phosphate <-> NADH + H+ + D-fructose-6-phosphate | cytosol | 1.1.1.140 | 1590_._143_._peg_._3009 or 1590_._143_._peg_._3009 | -
rxn02262_c: ATP:6-deoxy-L-galactose 1-phosphotransferase | ATP + L-Fucose <-> ADP + H+ + L-Fucose 1-phosphate | cytosol | 2.7.1.52 | 1590_._143_._peg_._369 | -
rxn00627_c: ATP:D-fructose 1-phosphotransferase | ATP + D-Fructose <-> ADP + H+ + D-fructose-1-phosphate | cytosol | 2.7.1.3 | 1590_._143_._peg_._1595 | -
rxn01492_c: ATP:D-fructose-1-phosphate 6-phosphotransferase | ATP + D-fructose-1-phosphate <-> ADP + H+ + D-fructose-1,6-bisphosphate | cytosol | 2.7.1.56 | 1590_._143_._peg_._369 or 1590_._143_._peg_._1067 | -
rxn01870_c: D-Fructose 1-phosphate D-glyceraldehyde-3-phosphate-lyase | D-fructose-1-phosphate <-> Glycerone-phosphate + D-Glyceraldehyde | cytosol | 4.1.2.13 | 1590_._143_._peg_._2142 | -
rxn01621_c: L-Rhamnulose-1-phosphate lactaldehyde-lyase | L-Rhamnulose 1-phosphate <-> Glycerone-phosphate + L-Lactaldehyde | cytosol | 4.1.2.19 | 1590_._143_._peg_._976 or (1590_._143_._peg_._1003 or 1590_._143_._peg_._670) | -
rxn00780_c: ATP:D-glyceraldehyde 3-phosphotransferase | ATP + D-Glyceraldehyde <-> ADP + H+ + Glyceraldehyde3-phosphate | cytosol | 2.7.1.28 | 1590_._143_._peg_._2452 | -
rxn01761_c: L-Rhamnose ketol-isomerase | L-Rhamnose <-> L-Rhamnulose | cytosol | 5.3.1.14 | 1590_._143_._peg_._975 or 1590_._143_._peg_._975 | -
rxn02161_c: ATP:L-rhamnulose 1-phosphotransferase | ATP + L-Rhamnulose <-> ADP + H+ + L-Rhamnulose 1-phosphate | cytosol | 2.7.1.5 | 1590_._143_._peg_._973 | -

Genes: 1590_._143_._peg_._2452, 1590_._143_._peg_._369, 1590_._143_._peg_._1067, 1590_._143_._peg_._973, 1590_._143_._peg_._3009, 1590_._143_._peg_._1595, 1590_._143_._peg_._2142, 1590_._143_._peg_._975, 1590_._143_._peg_._976, 1590_._143_._peg_._1003, 1590_._143_._peg_._670